Sphingolipid metabolism - Burkholderia sp. PAMC 26561
KEGG pathway bum00600
Organism: Burkholderia sp. PAMC 26561 (Prokaryotes > Bacteria > Betaproteobacteria > Burkholderia)
Derived from the reference map by orthology, which does not show that the pathway is active here.
Class: Metabolism > Lipid metabolism

Reactions:
Digalactosylceramide => Galactosylceramide. Digalactosylceramide + H2O <=> Galactosylceramide + D-Galactose (R04019, EC 3.2.1.22). Catalysed by alpha-galactosidase: AXG89_34120.
Gangliotriaosylceramide-II3 sulfate => Lactosylceramide sulfate. Gangliotriaosylceramide-II3 sulfate + H2O <=> Lactosylceramide sulfate + N-Acetyl-D-galactosamine (R12963, EC 3.2.1.52). Catalysed by hexosaminidase: AXG89_09010.
Globoside => alpha-D-Galactosyl-(1->4)-beta-D-galactosyl-(1->4)-beta-D-glucosyl-(1<->1)-ceramide. alpha-D-Galactosyl-(1->4)-beta-D-galactosyl-(1->4)-beta-D-glucosyl-(1<->1)-ceramide + N-Acetyl-D-galactosamine <=> Globoside + H2O (R04184, EC 3.2.1.52). Catalysed by hexosaminidase: AXG89_09010.
alpha-D-Galactosyl-(1->4)-beta-D-galactosyl-(1->4)-beta-D-glucosyl-(1<->1)-ceramide => Lactosylceramide. alpha-D-Galactosyl-(1->4)-beta-D-galactosyl-(1->4)-beta-D-glucosyl-(1<->1)-ceramide + H2O <=> D-Galactose + Lactosylceramide (R03618, EC 3.2.1.22). Catalysed by alpha-galactosidase: AXG89_34120.
N-Acetyl-D-galactosaminyl-(N-acetylneuraminyl)-D-galactosyl-D-glucosylceramide => GM3. N-Acetyl-D-galactosaminyl-(N-acetylneuraminyl)-D-galactosyl-D-glucosylceramide + H2O <=> GM3 + N-Acetyl-D-galactosamine (R04586, EC 3.2.1.52). Catalysed by hexosaminidase: AXG89_09010.
GA2 => Lactosylceramide. GA2 + H2O <=> Lactosylceramide + N-Acetyl-D-galactosamine (R03492, EC 3.2.1.52). Catalysed by hexosaminidase: AXG89_09010.
